One subsystem of modelCM (egreen18/LrGG_GEM), a genome-scale metabolic model of an organism or community that the file does not name: 6 reactions and 5 genes.
The model file names no subsystems; reactions are grouped by the subsystem or pathway that their identifiers have in BiGG, VMH, KEGG or MetaCyc, so a group may be only a fragment of its pathway.

1. Beta-glucosidase, EC 3.2.1.74
   H2O + Cellobiose => 2 D-Glucose  (cytosol)
   Genes: LGG_RS03220
   Note: MetaNetX (MNX) Equation: MNXR14569
KEGG Reaction: R00306;R06104

2. Beta-glucoside kinase
   ATP + H2O + Cellobiose => ADP + D-Glucose + H+ + D-Glucose 6-phosphate  (cytosol)
   Genes: LGG_RS00475
   Note: MetaNetX (MNX) Equation: MNXR81811

3. Beta-fructofuranosidase
   H2O + Alpha,alpha'-Trehalose 6-phosphate => D-Glucose 6-phosphate + D-Fructose  (cytosol)
   Genes: LGG_RS12915
   Note: MetaNetX (MNX) Equation: MNXR82863

4. Maltose 6  phosphate glucosidase, EC 3.2.1.122
   H2O + Maltose 6'-phosphate => D-Glucose + D-Glucose 6-phosphate  (cytosol)
   Genes: LGG_RS12915

5. Alpha glucosidase, EC 3.2.1.20
   H2O + Maltose => 2 D-Glucose  (cytosol)
   Genes: lcl_NC_013198_1_prot_WP_014570165_1_2623
   Note: MetaNetX (MNX) Equation: MNXR3391

6. Maltose phosphorylase, EC 2.4.1.8
   Phosphate + Maltose => D-Glucose + Beta D Glucose 1 phosphate  (cytosol)
   Genes: lcl_NC_013198_1_prot_WP_014569378_1_902

Genes: LGG_RS03220, LGG_RS00475, LGG_RS12915, lcl_NC_013198_1_prot_WP_014570165_1_2623, lcl_NC_013198_1_prot_WP_014569378_1_902

Subsystem: Starch and sucrose metabolism